Lactobacillus acidipiscis strain JCM 10692 (Tjmoutinho/Lactobacillus): Fatty acid elongation
Organism: Ligilactobacillus acidipiscis
7 reactions and 1 gene.
The model file names no subsystems; reactions are grouped by the subsystem or pathway that their identifiers have in BiGG, VMH, KEGG or MetaCyc, so a group may be only a fragment of its pathway.

- NAD + (S)-3-Hydroxyhexadecanoyl-CoA <=> NADH + H+ + 3-Oxopalmitoyl-CoA in the cytosol. (S)-3-Hydroxyhexadecanoyl-CoA:NAD+ oxidoreductase (EC 1.1.1.211, 1.1.1.35), encoded by 89059_._4_._peg_._1980 or 89059_._4_._peg_._1980.
- NAD + (S)-3-Hydroxytetradecanoyl-CoA <=> NADH + H+ + 3-Oxotetradecanoyl-CoA in the cytosol. (S)-3-Hydroxytetradecanoyl-CoA:NAD+ oxidoreductase (EC 1.1.1.211, 1.1.1.35), encoded by 89059_._4_._peg_._1980 or 89059_._4_._peg_._1980.
- NAD + (S)-Hydroxydecanoyl-CoA <=> NADH + H+ + 3-Oxodecanoyl-CoA in the cytosol. (S)-Hydroxydecanoyl-CoA:NAD+ oxidoreductase (EC 1.1.1.211, 1.1.1.35), encoded by 89059_._4_._peg_._1980 or 89059_._4_._peg_._1980.
- NAD + (S)-3-Hydroxyacyl-CoA <=> NADH + H+ + 3-Oxoacyl-CoA in the cytosol. (3S)-3-Hydroxyacyl-CoA:NAD+ oxidoreductase (EC 1.1.1.-, 1.1.1.211, 1.1.1.35), encoded by 89059_._4_._peg_._1980.
- NAD + (S)-Hydroxyhexanoyl-CoA <=> NADH + H+ + 3-Oxohexanoyl-CoA in the cytosol. (S)-Hydroxyhexanoyl-CoA:NAD+ oxidoreductase (EC 1.1.1.211, 1.1.1.35), encoded by 89059_._4_._peg_._1980 or 89059_._4_._peg_._1980.
- NAD + (S)-3-Hydroxydodecanoyl-CoA <=> NADH + H+ + 3-Oxododecanoyl-CoA in the cytosol. (S)-3-Hydroxydodecanoyl-CoA:NAD+ oxidoreductase (EC 1.1.1.211, 1.1.1.35), encoded by 89059_._4_._peg_._1980 or 89059_._4_._peg_._1980.
- NAD + (S)-Hydroxyoctanoyl-CoA <=> NADH + H+ + 3-Oxooctanoyl-CoA in the cytosol. (S)-Hydroxyoctanoyl-CoA:NAD+ oxidoreductase (EC 1.1.1.211, 1.1.1.35), encoded by 89059_._4_._peg_._1980 or 89059_._4_._peg_._1980.